Biotin metabolism in an organism or community that the file does not name
Subsystem of FNEB6-bin-10 (celawson87/reverseEcology), a genome-scale metabolic model of an organism or community that the file does not name. It holds 4 reactions and 5 genes.
The model file names no subsystems; reactions are grouped by the subsystem or pathway that their identifiers have in BiGG, VMH, KEGG or MetaCyc, so a group may be only a fragment of its pathway.

1. Biotinyl-5'-AMP:apo-[carboxylase] ligase (AMP-forming) (rxn06864_c), EC 6.3.4.10, 6.3.4.11, 6.3.4.15
   Biotinyl-5-AMP + Apo-[carboxylase] <=> AMP + H+ + Holo-[carboxylase]  (cytosol)
   Genes: FNEB6-bin-10_CDS_8518

2. Biotin:CoA ligase (AMP-forming) (rxn00792_c), EC 6.2.1.11, 6.3.4.10, 6.3.4.11
   PPi + Biotinyl-5-AMP => ATP + BIOT  (cytosol)
   Genes: FNEB6-bin-10_CDS_8518

3. N6-D-Biotinyl-L-lysine amidohydrolase (rxn00795_c), EC 3.5.1.12
   H2O + Biocytin <=> L-Lysine + BIOT  (cytosol)
   Genes: FNEB6-bin-10_CDS_10020 or FNEB6-bin-10_CDS_9395 or FNEB6-bin-10_CDS_12961

4. Biotin sulfoxide reductase (rxn08179_c)
   NADPH + H+ + d-biotin d-sulfoxide <=> H2O + NADP + BIOT  (cytosol)
   Genes: FNEB6-bin-10_CDS_10062